One subsystem of Lactobacillus rhamnosus strain 319_LRHA (Tjmoutinho/Lactobacillus), a genome-scale metabolic model of Lacticaseibacillus rhamnosus: 9 reactions and 12 genes.
The model file names no subsystems; reactions are grouped by the subsystem or pathway that their identifiers have in BiGG, VMH, KEGG or MetaCyc, so a group may be only a fragment of its pathway.

reaction | equation | compartment | EC | gene rule | PMID
Methylthioadenosine methylthioribohydrolase | H2O + 5-Methylthioadenosine <-> Adenine + 5-Methylthio-D-ribose | cytosol | 3.2.2.16, 3.2.2.9 | 47715__SBML_DOTiSBML_DOT__peg_._1672 and 47715__SBML_DOTiSBML_DOT__peg_._1672 | -
S-Adenosyl-L-homocysteine homocysteinylribohydrolase | H2O + S-Adenosyl-homocysteine <-> Adenine + S-Ribosylhomocysteine | cytosol | 3.2.2.9 | 47715__SBML_DOTiSBML_DOT__peg_._1672 and 47715__SBML_DOTiSBML_DOT__peg_._1672 | -
5-Methyltetrahydropteroyltri-L-glutamate:L-homocysteine S-methyltransferase | Homocysteine + 5-Methyltetrahydropteroyltri-L-glutamate <-> L-Methionine + Tetrahydropteroyltri-L-glutamate | cytosol | 2.1.1.14 | 47715__SBML_DOTiSBML_DOT__peg_._2068 | -
ATP:L-methionine S-adenosyltransferase | H2O + ATP + L-Methionine -> Phosphate + PPi + S-Adenosyl-L-methionine + H+ | cytosol | 2.5.1.6 | 47715__SBML_DOTiSBML_DOT__peg_._1122 | -
2-keto-4-methylthiobutyrate transamination | L-Glutamate + 4-methylthio 2-oxobutyrate <-> 2-Oxoglutarate + L-Methionine | cytosol | 2.6.1.5, 2.6.1.57 | 47715__SBML_DOTiSBML_DOT__peg_._765 | -
3-Mercaptolactate:NAD+ oxidoreductase | NAD + 3-Mercaptolactate <-> NADH + H+ + Mercaptopyruvate | cytosol | 1.1.1.27 | 47715__SBML_DOTiSBML_DOT__peg_._1650 or 47715__SBML_DOTiSBML_DOT__peg_._2079 or 47715__SBML_DOTiSBML_DOT__peg_._905 or 47715__SBML_DOTiSBML_DOT__peg_._976 | -
Succinyl-CoA:L-homoserine O-succinyltransferase | Succinyl-CoA + L-Homoserine -> CoA + O-Succinyl-L-homoserine | cytosol | 2.3.1.46 | 47715__SBML_DOTiSBML_DOT__peg_._2041 | -
O3-acetyl-L-serine:hydrogen-sulfide 2-amino-2-carboxyethyltransferase | H2S + O-Acetyl-L-serine -> Acetate + L-Cysteine | cytosol | 2.5.1.47, 2.5.1.65 | 47715__SBML_DOTiSBML_DOT__peg_._2042 | -
L-Cysteine hydrogen-sulfide-lyase (deaminating; pyruvate-forming) | H2O + L-Cysteine -> NH3 + Pyruvate + H+ + H2S | cytosol | 4.1.99.1, 4.4.1.1, 4.4.1.28 | 47715__SBML_DOTiSBML_DOT__peg_._2045 or 47715__SBML_DOTiSBML_DOT__peg_._1136 | -

Genes: 47715__SBML_DOTiSBML_DOT__peg_._1672, 47715__SBML_DOTiSBML_DOT__peg_._2042, 47715__SBML_DOTiSBML_DOT__peg_._2068, 47715__SBML_DOTiSBML_DOT__peg_._2045, 47715__SBML_DOTiSBML_DOT__peg_._1136, 47715__SBML_DOTiSBML_DOT__peg_._1122, 47715__SBML_DOTiSBML_DOT__peg_._1650, 47715__SBML_DOTiSBML_DOT__peg_._2079, 47715__SBML_DOTiSBML_DOT__peg_._905, 47715__SBML_DOTiSBML_DOT__peg_._976, 47715__SBML_DOTiSBML_DOT__peg_._765, 47715__SBML_DOTiSBML_DOT__peg_._2041

Subsystem: Cysteine and methionine metabolism